AGORA2 Mycobacterium avium subsp paratuberculosis K 10: Inositol phosphate metabolism
Organism: Mycobacterium avium subsp paratuberculosis K 10
6 reactions and 9 genes.
Reactions are grouped by the subsystem they have in other AGORA2 strains.

- 1D-myo-inositol 1-phosphate(2-) <-> D-Glucose 6-phosphate in the cytoplasm. Myo-inositol-1-phosphate isomerase (EC 5.5.1.4), encoded by MAP_RS00315.
- H2O + 1D-myo-inositol 1-phosphate(2-) -> myo-inositol + phosphate in the cytoplasm. Myo-Inositol 1-Phosphatase (EC 3.1.3.25), encoded by MAP_RS14410 or MAP_RS21290.
- H2O + 1D-myo-inositol 3-phosphate(2-) -> myo-inositol + phosphate in the cytoplasm. Myo-Inositol 3-Phosphatase (EC 3.1.3.25), encoded by MAP_RS21290 or MAP_RS14410.
- H2O + 1D-myo-inositol 4-phosphate(2-) -> myo-inositol + phosphate in the cytoplasm. Myo-Inositol 4-Phosphatase (EC 3.1.3.25), encoded by MAP_RS14410 or MAP_RS21290.
- H2O + myo-inositol hexakisphosphate(12-) <-> myo-inositol 1,3,4,5,6-pentakisphosphate(10-) + phosphate in the cytoplasm. myo-Inositol-hexakisphosphate 6-phosphohydrolase, encoded by MAP_RS11715 or WP_003878774.1 or MAP_RS20495 or MAP_RS15845 or MAP_RS02110.
- ATP + 1-phosphatidyl-1D-myo-inositol 4-phosphate(3-) <-> ADP + H+ + phosphatidylinositol 4,5-bisphosphate in the cytoplasm. ATP:1-phosphatidyl-1D-myo-inositol-4-phosphate 5-phosphotransferase, encoded by WP_003872632.1.